Cardiolipin Biosynthesis CL(12:0/14:0/14:1(11Z)/26:1(9Z)) (SMP0005348, PW006146)

Organism: Saccharomyces cerevisiae
Category: Metabolite Pathway / Metabolic

Steps:
1. Hydrogen Ion + Glycerone phosphate + NADPH => NADP + Glycerol 3-phosphate
2. (2E)-Hexadecenoyl-CoA + Glycerol 3-phosphate => Coenzyme A + 1-palmitoylglycerol 3-phosphate; enzyme: Glycerol-3-phosphate O-acyltransferase (GPT2, SCT1)
3. Palmityl-CoA + 1-palmitoylglycerol 3-phosphate => Coenzyme A + PA(12:0/14:0); enzyme: oleoyl-CoA: lysophosphatidate acyltransferase (LOA1, ALE1, TGL4, SLC1, TGL5)
4. Transport: PA(12:0/14:0) [Mitochondrial Outer Membrane] => PA(12:0/14:0) [Inner Membrane]; transporter: Ups1/Mdm35p heterodimer (UPS1, MDM35)
5. Transport: PA(12:0/14:0) [Endoplasmic Reticulum] => PA(12:0/14:0) [Mitochondrial Outer Membrane]; transporter: ERMES COMPLEX (MMM1, MDM12, MDM10, MDM34)
6. Cytidine triphosphate + Hydrogen Ion + PA(12:0/14:0) => CDP-DG(12:0/14:0) + Pyrophosphate; enzyme: Phosphatidate cytidylyltransferase (CDS1, TAM41); EC 2.7.7.41
7. CDP-DG(12:0/14:0) + Glycerol 3-phosphate => Cytidine monophosphate + PGP(16:0/16:0) + Hydrogen Ion; enzyme: CDP-diacylglycerol--glycerol-3-phosphate 3-phosphatidyltransferase (PGS1); EC 2.7.8.5
8. Water + PGP(16:0/16:0) => PG(16:0/16:0) + Phosphate; enzyme: Phosphatidylglycerophosphatase GEP4, mitochondrial (GEP4); EC 3.1.3.27
9. PG(16:0/16:0) + CDP-DG(14:1(11Z)/26:1(9Z)) => Cytidine monophosphate + CL(12:0/14:0/14:1(11Z)/26:1(9Z)) + Hydrogen Ion; enzyme: Cardiolipin synthase (CMP-forming) (CRD1); EC 2.7.8.41
10. CL(12:0/14:0/14:1(11Z)/26:1(9Z)) => CL(12:0/14:0/14:1(11Z)/26:1(9Z)) (the change is not specified)
11. CL(12:0/14:0/14:1(11Z)/26:1(9Z)) => 1-MLCL(0:0/16:0/16:0/16:0); enzyme: lipase Cldp1 (CENPK1137D_3078)
12. 1-MLCL(0:0/16:0/16:0/16:0) => 2-MLCL(16:0/16:0/16:0/0:0)
13. 2-MLCL(16:0/16:0/16:0/0:0) => 2-MLCL(16:0/16:0/16:0/0:0) (the change is not specified)
14. 2-MLCL(16:0/16:0/16:0/0:0) => CL(12:0/14:0/14:1(11Z)/26:1(9Z)); enzyme: transacylase Taz1p (CENPK1137D_1833)

Proteins:
Glycerol-3-phosphate O-acyltransferase 2 (GPT2, P36148); Glycerol-3-phosphate O-acyltransferase 1 (SCT1, P32784); acyl-CoA:lyso-phospholipid acyltransferase (ALE1, Q08548); Probable 1-acyl-sn-glycerol-3-phosphate acyltransferase (SLC1, P33333); Lipase 4 (TGL4, P36165); Lysophosphatidic acid:oleoyl-CoA acyltransferase 1 (LOA1, Q06508); Lipase 5 (TGL5, Q12043); CDP-diacylglycerol--glycerol-3-phosphate 3-phosphatidyltransferase (PGS1, P25578); Phosphatidate cytidylyltransferase, mitochondrial (TAM41, P53230); Phosphatidylglycerophosphatase GEP4, mitochondrial (GEP4, P38812); Protein UPS1, mitochondrial (UPS1, Q05776); Mitochondrial distribution and morphology protein 34 (MDM34, P53083); Phosphatidate cytidylyltransferase (CDS1, P38221); Mitochondrial distribution and morphology protein 35 (MDM35, O60200); Maintenance of mitochondrial morphology protein 1 (MMM1, P41800); Mitochondrial distribution and morphology protein 10 (MDM10, P18409); Mitochondrial distribution and morphology protein 12 (MDM12, Q92328); Cardiolipin synthase (CMP-forming) (CRD1, Q07560); lipase Cldp1 (CENPK1137D_3078, N1P9W4); transacylase Taz1p (CENPK1137D_1833, N1NWI7)

Metabolites:
(2E)-Hexadecenoyl-CoA; 1-MLCL(0:0/16:0/16:0/16:0); 1-palmitoylglycerol 3-phosphate; 2-MLCL(16:0/16:0/16:0/0:0); CDP-DG(12:0/14:0); CDP-DG(14:1(11Z)/26:1(9Z)); CL(12:0/14:0/14:1(11Z)/26:1(9Z)); Coenzyme A; Cytidine monophosphate; Cytidine triphosphate; Glycerol 3-phosphate; Glycerone phosphate; Hydrogen Ion; NADP; NADPH; PA(12:0/14:0); PG(16:0/16:0); PGP(16:0/16:0); Palmityl-CoA; Phosphate; Pyrophosphate; Water

Description:
The biosynthesis of cardiolipin (CL) begins in the endoplasmic reticulum. Glycerone phosphate interacts with an NADPH resulting in the release of NADP and glycerol 3-phosphate. Glycerol 3-phosphate reacts with glycerol-3-phosphate O-acyltransferase resulting in the release of 1-acyl-sn-glycerol 3-phosphate (lysophosphatidic acid or LysoPA). The resulting compound reacts with an acyl-CoA via lysophosphatidate acyltransferase, resulting in the release of a phosphatidic acid (PA or 1,2-diacyl-sn-glycerol 3-phosphate). Phosphatidic acid is transported to the mitochondrial outer membrane. Once in, it gets transported into the mitochondrial inner membrane. The phosphatidic acid reacts with cytidine triphosphate through a phosphatidate cytidyltransferase resulting in the release of a CDP-diacylglycerol (CDP-DG). The resulting compound reacts with a glycerol 3-phosphate through a CDP-diacylglycerol-glycerol-3-phosphate 3-phosphatidyltransferase resulting in the release of cytidine monophosphate and phosphatidylglycerophosphate (PGP). PGP reacts with phosphatidylglycerophosphatase GEP4 resulting in the release of phosphatidylglycerol (PG). PG reacts with a CDP-DG through a cardiolipin synthase resulting in the release of CL and cytidine monophosphate. Cardiolipin remodelling begins with the removal of an acyl chain to form 1-monolysocardiolipin (1-MLCL) via the lipase Cld1p. This is followed by the enzyme Taz1p transferring an acyl chain from a phospholipid (e.g. phosphatidylcholine) to reform cardiolipin.

References:
PMID 8196651, PMID 7961476, PMID 15210723, PMID 7476212, PMID 8789261, PMID 9169874, PMID 11544256, PMID 8196765, PMID 24374639, PMID 7608137, PMID 1332308, PMID 8972579, PMID 8203164